AGORA2 Enterococcus faecalis 19116: Glycine, serine, alanine, and threonine metabolism
Organism: Enterococcus faecalis 19116
11 reactions and 9 genes.

reaction | equation | compartment | EC | gene rule | PMID
aspartate kinase, irreversible | L-aspartate + ATP => 4-Phospho-L-aspartate + ADP | cytosol | - | 1151195.3.986.peg | -
aspartate-semialdehyde dehydrogenase | L-Aspartate 4-semialdehyde + NADP+ + phosphate <=> 4-Phospho-L-aspartate + H+ + NADPH | cytosol | 1.2.1.11 | 1151195.3.1793_2.peg | -
glycine cleavage complex | S-Aminomethyldihydrolipoylprotein + 5,6,7,8-Tetrahydrofolate => Dihydrolipolprotein + 5,10-Methylenetetrahydrofolate + Ammonium | cytosol | 2.1.2.10 | Q9K_RS06815 and unknown gene | -
glycine-cleavage complex | Dihydrolipolprotein + NAD+ => H+ + Lipoylprotein + NADH | cytosol | 1.8.1.4 | (Q9K_RS06815 and unknown genes and Q9K_RS06815) | -
Glycine Hydroxymethyltransferase, Reversible | L-serine + 5,6,7,8-Tetrahydrofolate <=> Glycine + H2O + 5,10-Methylenetetrahydrofolate | cytosol | 2.1.2.1 | 1151195.3.684.peg | -
homoserine dehydrogenase (NADH) | L-homoserine + NAD+ <=> L-Aspartate 4-semialdehyde + H+ + NADH | cytosol | 1.1.1.3 | 1151195.3.598.peg | -
homoserine dehydrogenase (NADPH) | L-homoserine + NADP+ <=> L-Aspartate 4-semialdehyde + H+ + NADPH | cytosol | 1.1.1.3 | 1151195.3.598.peg | -
homoserine kinase | ATP + L-homoserine => ADP + H+ + O-phosphonato-L-homoserine(2-) | cytosol | 2.7.1.39 | 1151195.3.596_6.peg | -
Threonine Synthase | H2O + O-phosphonato-L-homoserine(2-) => phosphate + L-threonine | cytosol | 4.2.3.1 | 1151195.3.597.peg | -
3-Phospho-D-glycerateNAD+ 2-oxidoreductase | 3-Phospho-D-glycerate + NAD+ <=> 3-phosphonatooxypyruvate(3-) + H+ + NADH | cytosol | 1.1.1.95 | 1151195.3.2312.peg | -
serine-pyruvate aminotransferase | Pyruvate + L-serine <=> L-alanine + 3-hydroxypyruvate | cytosol | 2.6.1.51 | Q9K_RS13210 and Q9K_RS13210 | -